BL7 (wtscott31/megasphaera-mjr8396c-gem): fatty acid elongation -- saturated
Organism: an organism or community that the file does not name
66 reactions and 3 genes.

1. Butyryl-[acyl-carrier protein]:malonyl-CoA C-acyltransferase(decarboxylating, oxoacyl- and enoyl-reducing), EC 2.3.1.85, 2.3.1.86
   H+ + NADH + But-2-enoyl-[acyl-carrier protein] => NAD + Butyryl-ACP  (cytosol)

2. butyryl-[acyl-carrier protein]:malonyl-[acyl-carrier-protein] C-acyltransferase (decarboxylating), EC 2.3.1.179, 2.3.1.41
   H+ + Butyryl-ACP + Malonyl-acyl-carrierprotein- => CO2 + 3-Oxohexanoyl-[acp] + ACP  (cytosol)
   Genes: APHX01000032_1_13 or APHX01000032_1_16 or APHX01000032_1_18

3. (3R)-3-Hydroxyhexanoyl-[acyl-carrier-protein]:NADP+ oxidoreductase, EC 1.1.1.100
   NADP + D-3-Hydroxyhexanoyl-[acp] <=> H+ + NADPH + 3-Oxohexanoyl-[acp]  (cytosol)
   Genes: APHX01000032_1_16

4. Dodecanoyl-[acyl-carrier protein]:malonyl-CoA C-acyltransferase(decarboxylating, oxoacyl- and enoyl-reducing), EC 2.3.1.85, 2.3.1.86
   H+ + NADH + (2E)-Dodecenoyl-[acp] => NAD + Dodecanoyl-ACP  (cytosol)

5. dodecanoyl-[acyl-carrier-protein]:malonyl-[acyl-carrier-protein] C-acyltransferase (decarboxylating), EC 2.3.1.179, 2.3.1.41
   H+ + Dodecanoyl-ACP + Malonyl-acyl-carrierprotein- => CO2 + 3-oxotetradecanoyl-acp + ACP  (cytosol)
   Genes: APHX01000032_1_13 or APHX01000032_1_16 or APHX01000032_1_18

6. (3R)-3-Hydroxytetradecanoyl-[acyl-carrier-protein]:NADP+ oxidoreductase, EC 1.1.1.100
   NADP + HMA <=> H+ + NADPH + 3-oxotetradecanoyl-acp  (cytosol)
   Genes: APHX01000032_1_16

7. (3R)-3-Hydroxybutanoyl-[acyl-carrier-protein] hydro-lyase, EC 2.3.1.85, 2.3.1.86
   D-3-Hydroxyhexanoyl-[acp] <=> H2O + (2E)-Hexenoyl-[acp]  (cytosol)
   Genes: APHX01000032_1_16

8. Hexanoyl-[acyl-carrier protein]:malonyl-CoA C-acyltransferase(decarboxylating, oxoacyl- and enoyl-reducing), EC 2.3.1.85, 2.3.1.86
   H+ + NADH + (2E)-Hexenoyl-[acp] => NAD + Hexanoyl-ACP  (cytosol)

9. hexanoyl-[acyl-carrier protein]:malonyl-[acyl-carrier-protein] C-acyltransferase (decarboxylating), EC 2.3.1.179, 2.3.1.41
   H+ + Hexanoyl-ACP + Malonyl-acyl-carrierprotein- => CO2 + 3-oxooctanoyl-acp + ACP  (cytosol)
   Genes: APHX01000032_1_13 or APHX01000032_1_16 or APHX01000032_1_18

10. (3R)-3-Hydroxyoctanoyl-[acyl-carrier-protein]:NADP+ oxidoreductase, EC 1.1.1.100
   NADP + (R)-3-Hydroxyoctanoyl-[acyl-carrier protein] <=> H+ + NADPH + 3-oxooctanoyl-acp  (cytosol)
   Genes: APHX01000032_1_16

11. Hexanoyl-[acyl-carrier protein]:oxoacyl- and enoyl-reducing and thioester-hydrolysing), EC 2.3.1.85, 2.3.1.86
   H+ + NADPH + (2E)-Hexenoyl-[acp] => NADP + Hexanoyl-ACP  (cytosol)

12. (3R)-3-Hydroxypalmitoyl-[acyl-carrier-protein] hydro-lyase, EC 2.3.1.85, 2.3.1.86
   R-3-hydroxypalmitoyl-acyl-carrierprotein- <=> H2O + (2E)-Hexadecenoyl-[acp]  (cytosol)
   Genes: APHX01000032_1_16

13. Hexadecanoyl-[acyl-carrier protein]:malonyl-CoA C-acyltransferase(decarboxylating, oxoacyl- and enoyl-reducing), EC 2.3.1.85, 2.3.1.86
   H+ + NADH + (2E)-Hexadecenoyl-[acp] => NAD + hexadecanoyl-acp  (cytosol)

14. Hexadecanoyl-[acyl-carrier protein:malonyl-CoA C-acyltransferase(decarboxylating, oxoacyl- and enoyl-reducing and thioester-hydrolysing), EC 2.3.1.85, 2.3.1.86
   H+ + NADPH + (2E)-Hexadecenoyl-[acp] => NADP + hexadecanoyl-acp  (cytosol)

15. (3R)-3-Hydroxybutanoyl-[acyl-carrier-protein] hydro-lyase, EC 2.3.1.85, 2.3.1.86
   (R)-3-Hydroxyoctanoyl-[acyl-carrier protein] => H2O + (2E)-Octenoyl-[acp]  (cytosol)
   Genes: APHX01000032_1_16

16. Octanoyl-[acyl-carrier protein]:malonyl-CoA C-acyltransferase(decarboxylating, oxoacyl- and enoyl-reducing), EC 2.3.1.85, 2.3.1.86
   H+ + NADH + (2E)-Octenoyl-[acp] => NAD + Octanoyl-ACP  (cytosol)

17. Octanoyl-[acyl-carrier protein]:malonyl-[acyl-carrier-protein] C-acyltransferase (decarboxylating), EC 2.3.1.179, 2.3.1.41
   H+ + Octanoyl-ACP + Malonyl-acyl-carrierprotein- => CO2 + 3-oxodecanoyl-acp + ACP  (cytosol)
   Genes: APHX01000032_1_13 or APHX01000032_1_16 or APHX01000032_1_18

18. (3R)-3-Hydroxydecanoyl-[acyl-carrier-protein]:NADP+ oxidoreductase, EC 1.1.1.100
   H+ + NADPH + 3-oxodecanoyl-acp => NADP + (R)-3-Hydroxydecanoyl-[acyl-carrier protein]  (cytosol)
   Genes: APHX01000032_1_16

19. (3R)-3-Hydroxybutanoyl-[acyl-carrier-protein] hydro-lyase, EC 2.3.1.85, 2.3.1.86
   (R)-3-Hydroxydecanoyl-[acyl-carrier protein] <=> H2O + (2E)-Decenoyl-[acp]  (cytosol)
   Genes: APHX01000032_1_16

20. Decanoyl-[acyl-carrier protein]:malonyl-CoA C-acyltransferase(decarboxylating, oxoacyl- and enoyl-reducing), EC 2.3.1.85, 2.3.1.86
   H+ + NADH + (2E)-Decenoyl-[acp] => NAD + Decanoyl-ACP  (cytosol)

21. Decanoyl-[acyl-carrier protein]:malonyl-[acyl-carrier-protein] C-acyltransferase (decarboxylating), EC 2.3.1.179, 2.3.1.41
   H+ + Decanoyl-ACP + Malonyl-acyl-carrierprotein- => CO2 + 3-oxododecanoyl-acp + ACP  (cytosol)
   Genes: APHX01000032_1_13 or APHX01000032_1_16 or APHX01000032_1_18

22. (3R)-3-Hydroxydodecanoyl-[acyl-carrier-protein]:NADP+ oxidoreductase, EC 1.1.1.100
   NADP + D-3-Hydroxydodecanoyl-[acp] <=> H+ + NADPH + 3-oxododecanoyl-acp  (cytosol)
   Genes: APHX01000032_1_16

23. Decanoyl-[acyl-carrier protein]:malonyl-CoA C-acyltransferase(decarboxylating, oxoacyl- and enoyl-reducing and thioester-hydrolysing), EC 2.3.1.85, 2.3.1.86
   H+ + NADPH + (2E)-Decenoyl-[acp] => NADP + Decanoyl-ACP  (cytosol)

24. Octanoyl-[acyl-carrier protein]:malonyl-CoA C-acyltransferase(decarboxylating, oxoacyl- and enoyl-reducing and thioester-hydrolysing), EC 2.3.1.85, 2.3.1.86
   H+ + NADPH + (2E)-Octenoyl-[acp] => NADP + Octanoyl-ACP  (cytosol)

25. (3R)-3-Hydroxypalmitoyl-[acyl-carrier-protein] hydro-lyase, EC 2.3.1.85, 2.3.1.86
   HMA <=> H2O + (2E)-Tetradecenoyl-[acp]  (cytosol)
   Genes: APHX01000032_1_16

26. Tetradecanoyl-[acyl-carrier protein]:malonyl-CoA C-acyltransferase(decarboxylating, oxoacyl- and enoyl-reducing), EC 2.3.1.85, 2.3.1.86
   H+ + NADH + (2E)-Tetradecenoyl-[acp] => NAD + Myristoyl-ACP  (cytosol)

27. Tetradecanoyl-[acyl-carrier protein]:malonyl-[acyl-carrier-protein] C-acyltransferase (decarboxylating), EC 2.3.1.179, 2.3.1.41
   H+ + Myristoyl-ACP + Malonyl-acyl-carrierprotein- => CO2 + 3-oxohexadecanoyl-acp + ACP  (cytosol)
   Genes: APHX01000032_1_13 or APHX01000032_1_16 or APHX01000032_1_18

28. (3R)-3-Hydroxypalmitoyl-[acyl-carrier-protein]:NADP+ oxidoreductase, EC 1.1.1.100
   NADP + R-3-hydroxypalmitoyl-acyl-carrierprotein- <=> H+ + NADPH + 3-oxohexadecanoyl-acp  (cytosol)
   Genes: APHX01000032_1_16

29. Tetradecanoyl-[acyl-carrier protein]:malonyl-CoA C-acyltransferase(decarboxylating, oxoacyl- and enoyl-reducing and thioester-hydrolysing), EC 2.3.1.85, 2.3.1.86
   H+ + NADPH + (2E)-Tetradecenoyl-[acp] => NADP + Myristoyl-ACP  (cytosol)

30. (3R)-3-Hydroxybutanoyl-[acyl-carrier protein]:NADP+ oxidoreductase, EC 1.1.1.100
   NADP + (R)-3-Hydroxybutanoyl-[acyl-carrier protein] <=> H+ + NADPH + Acetoacetyl-ACP  (cytosol)
   Genes: APHX01000032_1_16

31. Acyl-[acyl-carrier-protein]:malonyl-[acyl-carrier-protein] C-acyltransferase (decarboxylating), EC 2.3.1.179, 2.3.1.41
   H+ + Malonyl-acyl-carrierprotein- + Acetyl-ACP => CO2 + Acetoacetyl-ACP + ACP  (cytosol)
   Genes: APHX01000032_1_13 or APHX01000032_1_16 or APHX01000032_1_18

32. Dodecanoyl-[acyl-carrier protein]: malonyl-CoA C-acyltransferase(decarboxylating, oxoacyl- and enoyl-reducing and thioester-hydrolysing), EC 2.3.1.85, 2.3.1.86
   H+ + NADPH + (2E)-Dodecenoyl-[acp] => NADP + Dodecanoyl-ACP  (cytosol)

33. 4-methyl-3-oxo-hexanoyl-ACP:NADP+ oxidoreductase, EC 1.1.1.100
   H+ + NADPH + 4-methyl-3-oxo-hexanoyl-ACP <=> NADP + 4-methyl-3-hydroxy-hexanoyl-ACP  (cytosol)
   Genes: APHX01000032_1_16

34. 6-methyl-3-oxo-octanoyl-ACP:NADP+ oxidoreductase, EC 1.1.1.100
   H+ + NADPH + 6-methyl-3-oxo-octanoyl-ACP <=> NADP + 6-methyl-3-hydroxy-octanoyl-ACP  (cytosol)
   Genes: APHX01000032_1_16

35. 8-methyl-3-oxo-decanoyl-ACP:NADP+ oxidoreductase, EC 1.1.1.100
   H+ + NADPH + 8-methyl-3-oxo-decanoyl-ACP <=> NADP + 8-methyl-3-hydroxy-decanoyl-ACP  (cytosol)
   Genes: APHX01000032_1_16

36. 10-methyl-3-oxo-dodecanoyl-ACP:NADP+ oxidoreductase, EC 1.1.1.100
   H+ + NADPH + 10-methyl-3-oxo-dodecanoyl-ACP <=> NADP + 10-methyl-3-hydroxy-dodecanoyl-ACP  (cytosol)
   Genes: APHX01000032_1_16

37. 12-methyl-3-oxo-tetra-decanoyl-ACP:NADP+ oxidoreductase, EC 1.1.1.100
   H+ + NADPH + 12-methyl-3-oxo-tetra-decanoyl-ACP <=> NADP + 12-methyl-3-hydroxy-tetra-decanoyl-ACP  (cytosol)
   Genes: APHX01000032_1_16

38. 14-methyl-3-oxo-hexa-decanoyl-ACP:NADP+ oxidoreductase, EC 1.1.1.100
   H+ + NADPH + 14-methyl-3-oxo-hexa-decanoyl-ACP <=> NADP + 14-methyl-3-hydroxy-hexa-decanoyl-ACP  (cytosol)
   Genes: APHX01000032_1_16

39. 5-methyl-3-oxo-hexanoyl-ACP:NADP+ oxidoreductase, EC 1.1.1.100
   H+ + NADPH + 5-methyl-3-oxo-hexanoyl-ACP <=> NADP + 5-methyl-3-hydroxy-hexanoyl-ACP  (cytosol)
   Genes: APHX01000032_1_16

40. 7-methyl-3-oxo-octanoyl-ACP:NADP+ oxidoreductase, EC 1.1.1.100
   H+ + NADPH + 7-methyl-3-oxo-octanoyl-ACP <=> NADP + 7-methyl-3-hydroxy-octanoyl-ACP  (cytosol)
   Genes: APHX01000032_1_16

41. 9-methyl-3-oxo-decanoyl-ACP:NADP+ oxidoreductase, EC 1.1.1.100
   H+ + NADPH + 9-methyl-3-oxo-decanoyl-ACP <=> NADP + 9-methyl-3-hydroxy-decanoyl-ACP  (cytosol)
   Genes: APHX01000032_1_16

42. 11-methyl-3-oxo-dodecanoyl-ACP:NADP+ oxidoreductase, EC 1.1.1.100
   H+ + NADPH + 11-methyl-3-oxo-dodecanoyl-ACP <=> NADP + 11-methyl-3-hydroxy-dodecanoyl-ACP  (cytosol)
   Genes: APHX01000032_1_16

43. 13-methyl-3-oxo-tetra-decanoyl-ACP:NADP+ oxidoreductase, EC 1.1.1.100
   H+ + NADPH + 13-methyl-3-oxo-tetra-decanoyl-ACP <=> NADP + 13-methyl-3-hydroxy-tetra-decanoyl-ACP  (cytosol)
   Genes: APHX01000032_1_16

44. 15-methyl-3-oxo-hexa-decanoyl-ACP:NADP+ oxidoreductase, EC 1.1.1.100
   H+ + NADPH + 15-methyl-3-oxo-hexa-decanoyl-ACP <=> NADP + 15-methyl-3-hydroxy-hexa-decanoyl-ACP  (cytosol)
   Genes: APHX01000032_1_16

45. 4-methyl-3-oxo-pentanoyl-ACP:NADP+ oxidoreductase, EC 1.1.1.100
   H+ + NADPH + 4-methyl-3-oxo-pentanoyl-ACP <=> NADP + 4-methyl-3-hydroxy-pentanoyl-ACP  (cytosol)
   Genes: APHX01000032_1_16

46. 6-methyl-3-oxo-heptanoyl-ACP:NADP+ oxidoreductase, EC 1.1.1.100
   H+ + NADPH + 6-methyl-3-oxo-heptanoyl-ACP <=> NADP + 6-methyl-3-hydroxy-heptanoyl-ACP  (cytosol)
   Genes: APHX01000032_1_16

47. 8-methyl-3-oxo-nonanoyl-ACP:NADP+ oxidoreductase, EC 1.1.1.100
   H+ + NADPH + 8-methyl-3-oxo-nonanoyl-ACP <=> NADP + 8-methyl-3-hydroxy-nonanoyl-ACP  (cytosol)
   Genes: APHX01000032_1_16

48. 10-methyl-3-oxo-undecanoyl-ACP:NADP+ oxidoreductase, EC 1.1.1.100
   H+ + NADPH + 10-methyl-3-oxo-undecanoyl-ACP <=> NADP + 10-methyl-3-hydroxy-undecanoyl-ACP  (cytosol)
   Genes: APHX01000032_1_16

49. 12-methyl-3-oxo-tridecanoyl-ACP:NADP+ oxidoreductase, EC 1.1.1.100
   H+ + NADPH + 12-methyl-3-oxo-tridecanoyl-ACP <=> NADP + 12-methyl-3-hydroxy-tridecanoyl-ACP  (cytosol)
   Genes: APHX01000032_1_16

50. 14-methyl-3-oxo-pentadecanoyl-ACP:NADP+ oxidoreductase, EC 1.1.1.100
   H+ + NADPH + 14-methyl-3-oxo-pentadecanoyl-ACP <=> NADP + 14-methyl-3-hydroxy-pentadecanoyl-ACP  (cytosol)
   Genes: APHX01000032_1_16

51. 3-Hydroxyoctodecanoyl-ACP:NADP+ oxidoreductase, EC 1.1.1.100
   H+ + NADPH + 3-Oxooctodecanoyl-ACP <=> NADP + 3-Hydroxyoctodecanoyl-ACP  (cytosol)
   Genes: APHX01000032_1_16

52. 3-oxoacyl-[acyl-carrier-protein] synthase (n-C12:1), EC 2.3.1.179, 2.3.1.41
   H+ + Malonyl-acyl-carrierprotein- + cis-dec-3-enoyl-[acyl-carrier protein] => CO2 + ACP + 3-oxo-cis-dodec-5-enoyl-[acyl-carrier protein]  (cytosol)
   Genes: APHX01000032_1_13

53. 3-oxoacyl-[acyl-carrier-protein] reductase (n-C12:1), EC 1.1.1.100
   H+ + NADPH + 3-oxo-cis-dodec-5-enoyl-[acyl-carrier protein] <=> NADP + (R)-3-hydroxy-cis-dodec-5-enoyl-[acyl-carrier protein]  (cytosol)
   Genes: APHX01000032_1_16

54. 3-oxoacyl-[acyl-carrier-protein] synthase (n-C14:1), EC 2.3.1.179, 2.3.1.41
   H+ + Malonyl-acyl-carrierprotein- + cis-dodec-5-enoyl-[acyl-carrier protein] => CO2 + ACP + 3-oxo-cis-myristol-7-eoyl-[acyl-carrier protein]  (cytosol)
   Genes: APHX01000032_1_13

55. 3-oxoacyl-[acyl-carrier-protein] reductase (n-C14:1), EC 1.1.1.100
   H+ + NADPH + 3-oxo-cis-myristol-7-eoyl-[acyl-carrier protein] <=> NADP + (R)-3-hydroxy-cis-myristol-7-eoyl-[acyl-carrier protein]  (cytosol)
   Genes: APHX01000032_1_16

56. 3-oxoacyl-[acyl-carrier-protein] synthase (n-C16:1), EC 2.3.1.179, 2.3.1.41
   H+ + Malonyl-acyl-carrierprotein- + Tetradecenoyl-ACP => CO2 + ACP + 3-oxo-cis-palm-9-eoyl-[acyl-carrier protein]  (cytosol)
   Genes: APHX01000032_1_13

57. 3-oxoacyl-[acyl-carrier-protein] reductase (n-C16:1), EC 1.1.1.100
   H+ + NADPH + 3-oxo-cis-palm-9-eoyl-[acyl-carrier protein] <=> NADP + (R)-3-hydroxy-cis-palm-9-eoyl-[acyl-carrier protein]  (cytosol)
   Genes: APHX01000032_1_16

58. 3-oxoacyl-[acyl-carrier-protein] synthase (n-C18:0), EC 2.3.1.179, 2.3.1.41
   H+ + Malonyl-acyl-carrierprotein- + Palmitoyl-ACP => CO2 + ACP + 3-Oxooctadecanoyl-[acyl-carrier protein]  (cytosol)
   Genes: APHX01000032_1_13

59. 3-oxoacyl-[acyl-carrier-protein] reductase (n-C18:0), EC 1.1.1.100
   H+ + NADPH + 3-Oxooctadecanoyl-[acyl-carrier protein] <=> NADP + R-3-Hydroxyoctadecanoyl-acyl-carrierprotein-  (cytosol)
   Genes: APHX01000032_1_16

60. 3-oxoacyl-[acyl-carrier-protein] synthase (n-C18:1), EC 2.3.1.179, 2.3.1.41
   H+ + Malonyl-acyl-carrierprotein- + Hexadecenoyl-ACP => CO2 + ACP + 3-oxo-cis-vacc-11-enoyl-[acyl-carrier protein]  (cytosol)
   Genes: APHX01000032_1_13

61. 3-oxoacyl-[acyl-carrier-protein] reductase (n-C18:1), EC 1.1.1.100
   H+ + NADPH + 3-oxo-cis-vacc-11-enoyl-[acyl-carrier protein] <=> NADP + (R)-3-hydroxy-cis-vacc-11-enoyl-[acyl-carrier protein]  (cytosol)
   Genes: APHX01000032_1_16

62. b-ketoacyl synthetase (Iso-C14:0), EC 2.3.1.179, 2.3.1.41
   12 H+ + 8 NADPH + 4 Malonyl-acyl-carrierprotein- + Iso-C6:0 ACP => 4 H2O + 4 CO2 + 8 NADP + 4 ACP + Iso-C14:0 ACP  (cytosol)
   Genes: APHX01000032_1_13

63. b-ketoacyl synthetase (Iso-C15:0), EC 2.3.1.179, 2.3.1.41
   12 H+ + 8 NADPH + 4 Malonyl-acyl-carrierprotein- + Iso-C7:0 ACP => 4 H2O + 4 CO2 + 8 NADP + 4 ACP + iso-C15:0 ACP  (cytosol)
   Genes: APHX01000032_1_13

64. b-ketoacyl synthetase (C15:0), EC 2.3.1.179, 2.3.1.41
   15 H+ + 10 NADPH + 5 Malonyl-acyl-carrierprotein- + Fatty Acid (n-C5:0 ACP) => 5 H2O + 5 CO2 + 10 NADP + 5 ACP + pentadecanoyl-ACP (n-C15:0ACP)  (cytosol)
   Genes: APHX01000032_1_13

65. b-ketoacyl synthetase (Iso-C16:0), EC 2.3.1.179, 2.3.1.41
   15 H+ + 10 NADPH + 5 Malonyl-acyl-carrierprotein- + Iso-C6:0 ACP => 5 H2O + 5 CO2 + 10 NADP + 5 ACP + Iso-C16:0 ACP  (cytosol)
   Genes: APHX01000032_1_13

66. b-ketoacyl synthetase (C17:0), EC 2.3.1.179, 2.3.1.41
   18 H+ + 12 NADPH + 6 Malonyl-acyl-carrierprotein- + Fatty Acid (n-C5:0 ACP) => 6 H2O + 6 CO2 + 12 NADP + 6 ACP + heptadecanoyl-ACP (n-C17:0ACP)  (cytosol)
   Genes: APHX01000032_1_13

Genes: APHX01000032_1_16, APHX01000032_1_13, APHX01000032_1_18